Path2Models BMID000000140601: Reactions with no subsystem (part 2 of 4)
Organism: Thermodesulfobium narugense DSM 14796
511 reactions and 322 genes.

reaction | equation | compartment | EC | gene rule | PMID
MNXR24016_i | a ThiI sulfur-carrier protein + AMP + a thiocarboxy-adenylated-[ThiS-Protein] <=> a [ThiI sulfur-carrier protein]-S-sulfanylcysteine + a carboxy-adenylated-[ThiS sulfur-carrier protein] | intracellular | - | - | -
MNXR24017_i | diphosphate(3-) + a carboxy-adenylated-[ThiS sulfur-carrier protein] <=> a ThiS sulfur-carrier protein + ATP | intracellular | 2.7.7.73 | - | -
MNXR24802_i | 2-iminoacetate + 1-deoxy-D-xylulose 5-phosphate(2-) + a thiocarboxy-adenylated-[ThiS-Protein] <=> a ThiS sulfur-carrier protein + 2 H2O + (R,Z)- 2-(2-carboxy-4-methylthiazol-5(2H)-ylidene)ethyl phosphate | intracellular | 2.8.1.10 | - | -
MNXR62641_i | 2 H(+) + 2-Methyl-4-amino-5-hydroxymethylpyrimidine diphosphate + (R,Z)- 2-(2-carboxy-4-methylthiazol-5(2H)-ylidene)ethyl phosphate <=> diphosphate(3-) + CO(2) + thiamine(1+) monophosphate(2-) | intracellular | 2.5.1.3 | MetaCyc_GH4R_512_MONOMER | -
MNXR22038_i | H(+) + a reduced hydrogenase 3 + CO(2) <=> an oxidized hydrogenase 3 + formate | intracellular | - | MetaCyc_GH4R_1077_MONOMER or MetaCyc_GH4R_1183_MONOMER or MetaCyc_GH4R_1187_MONOMER or MetaCyc_GH4R_1567_MONOMER | -
MNXR62576_i | 2 H(+) + a reduced hydrogenase 3 <=> an oxidized hydrogenase 3 + H2 | intracellular | - | - | -
MNXR63898_i | 2 H(+) + H2 + a menaquinone <=> 2 H(+) + a menaquinol | intracellular | 1.12.99.6 | MetaCyc_GH4R_350_MONOMER | -
MNXR52433_i | H2O + trimethylamine + a menaquinone <=> H(+) + a menaquinol + trimethylamine N-oxide | intracellular | 1.7.2.3 | MetaCyc_GH4R_1812_MONOMER | -
MNXR52112_i | succinate(2-) + a menaquinone <=> a menaquinol + fumarate(2-) | intracellular | 1.3.5.4 | MetaCyc_GH4R_196_MONOMER | -
MNXR52426_i | 2 H(+) + nitrite + H2O + a menaquinone <=> 2 H(+) + nitrate + a menaquinol | intracellular | 1.7.5.1 | MetaCyc_GH4R_1373_MONOMER or MetaCyc_GH4R_1419_MONOMER | -
MNXR63940_i | nitrite + H2O + L-glutamine residue <=> an ubiquinol + nitrate | intracellular | 1.7.99.4 | MetaCyc_GH4R_1373_MONOMER or MetaCyc_GH4R_1419_MONOMER or MetaCyc_GH4R_93_MONOMER or MetaCyc_GH4R_94_MONOMER or MetaCyc_GH4R_97_MONOMER or MetaCyc_GH4R_1185_MONOMER or MetaCyc_GH4R_1189_MONOMER | -
MNXR63948_i | (S)-dihydroorotate + L-glutamine residue <=> an ubiquinol + orotate | intracellular | 1.3.5.2, 1.3.99.11 | - | -
MNXR64189_i | succinate(2-) + L-glutamine residue <=> an ubiquinol + fumarate(2-) | intracellular | 1.3.5.1 | MetaCyc_GH4R_193_MONOMER or MetaCyc_GH4R_195_MONOMER | -
MNXR61470_i | a reduced electron-transfer flavoprotein + L-glutamine residue <=> an ubiquinol + an oxidized electron-transfer flavoprotein | intracellular | 1.5.5.1 | MetaCyc_GH4R_106_MONOMER | -
MNXR63912_i | H(+) + NADH(2-) + L-glutamine residue <=> an ubiquinol + NAD(+) | intracellular | 1.6.5.3, 1.6.5.9 | MetaCyc_GH4R_1804_MONOMER | -
MNXR62045_i | 5 H(+) + NADH(2-) + L-glutamine residue <=> 4 H(+) + an ubiquinol + NAD(+) | intracellular | 1.6.5.3 | MetaCyc_GH4R_654_MONOMER or MetaCyc_GH4R_659_MONOMER or MetaCyc_GH4R_1074_MONOMER or MetaCyc_GH4R_1106_MONOMER or MetaCyc_GH4R_1376_MONOMER or MetaCyc_GH4R_1804_MONOMER | -
MNXR63900_i | L-glutamine residue + sn-glycerol 3-phosphate(2-) <=> an ubiquinol + glycerone phosphate | intracellular | 1.1.5.3 | MetaCyc_GH4R_129_MONOMER | -
MNXR61449_i | 2 a reduced c-type cytochrome + L-glutamine residue <=> an ubiquinol + 2 ferricytochrome c | intracellular | 1.10.2.2 | - | -
MNXR62587_i | 5 H(+) + 2 H2O + 2 L-glutamine residue <=> 5 H(+) + 2 an ubiquinol + dioxygen | intracellular | 1.10.3.10, 1.10.3.11 | MetaCyc_GH4R_1580_MONOMER or MetaCyc_GH4R_1581_MONOMER | -
MNXR63906_i | 4 H(+) + 2 H2O + 2 L-glutamine residue <=> 4 H(+) + 2 an ubiquinol + dioxygen | intracellular | 1.10.3.- | MetaCyc_GH4R_1580_MONOMER or MetaCyc_GH4R_1581_MONOMER | -
RXN-13991 | a 7,8-dihydroxy-long-chain acyl-[acp]: + dioxygen + a reduced flavodoxin <=> 7-oxoheptanoyl-[acyl-carrier-protein]: + an n-alkanal + 2 H2O + an oxidized flavodoxin | intracellular | - | - | -
RXN-13834 | acyl-[acyl-carrier protein] + 2 a reduced flavodoxin + 3 dioxygen <=> a pimelyl-[acp] + an n-alkanal + 2 an oxidized flavodoxin + 3 H2O + H(+) | intracellular | - | - | -
RXN-13837 | 7-oxoheptanoyl-[acyl-carrier-protein]: + an oxidized flavodoxin + H2O <=> a pimelyl-[acp] + a reduced flavodoxin + H(+) | intracellular | - | - | -
MNXR37414_i | H(+) + a pimelyl-[acp] + L-alanine zwitterion <=> 8-amino-7-oxononanoic acid zwitterion + CO(2) + holo-[acyl-carrier protein] | intracellular | 2.3.1.47 | MetaCyc_GH4R_1887_MONOMER | -
MNXR37931_i | a cis-Δ3-decenoyl-[acp] + a malonyl-[acp] <=> a 3-oxo-cis-Δ5-dodecenoyl-[acp] + CO(2) + holo-[acyl-carrier protein] | intracellular | - | - | -
acyl-ACP:1-acyl-sn-glycerol-3-phosphate 2-O-acyltransferase | a 1,2-diacylglycerol-3-phosphate + holo-[acyl-carrier protein] <=> 1-acyl-sn-glycerol 3-phosphate + acyl-[acyl-carrier protein] | intracellular | 2.3.1.51 | MetaCyc_GH4R_375_MONOMER | -
MNXR63931_i | a 1,2-diacylglycerol-3-phosphate + holo-[acyl-carrier protein] <=> 1-acyl-sn-glycerol 3-phosphate + a 2,3,4-saturated fatty acyl-[acp] | intracellular | 2.3.1.51 | - | -
acyl-ACP:sn-glycerol-3-phosphate 1-O-acyltransferase | sn-glycerol 3-phosphate(2-) + acyl-[acyl-carrier protein] <=> 1-acyl-sn-glycerol 3-phosphate + holo-[acyl-carrier protein] | intracellular | 2.3.1.15 | MetaCyc_GH4R_128_MONOMER | -
MNXR38007_i | 1-palmitoyl-sn-glycerol 3-phosphate + a palmitoyl-[acp] <=> dipalmitoyl phosphatidate + holo-[acyl-carrier protein] | intracellular | 2.3.1.51 | - | -
MNXR63775_i | H2O + a stearoyl-[acp] <=> H(+) + stearate + holo-[acyl-carrier protein] | intracellular | 3.1.2.14 | - | -
MNXR37887_i | H2O + a palmitoyl-[acp] <=> H(+) + palmitate + holo-[acyl-carrier protein] | intracellular | 3.1.2.14 | - | -
MNXR63989_i | an octanoyl-[acp] + lipoylprotein <=> a [lipoyl-carrier protein] N6-octanoyl-L-lysine + holo-[acyl-carrier protein] | intracellular | 2.3.1.181 | - | -
MNXR63990_i | 2 5'-deoxyadenosine + 2 L-methionine zwitterion + a [lipoyl-carrier protein] N6-lipoyl-L-lysine <=> 2 S-adenosyl-L-methionine + a [lipoyl-carrier protein] N6-octanoyl-L-lysine + 2 hydrogen sulfide | intracellular | 2.8.1.8 | MetaCyc_GH4R_1192_MONOMER | -
MNXR63877_i | ATP + octanoate + lipoylprotein <=> diphosphate(3-) + AMP + a [lipoyl-carrier protein] N6-octanoyl-L-lysine | intracellular | - | - | -
MNXR63935_i | Dimethylallyl diphosphate + polynucleotide <=> diphosphate(3-) + a tRNA containing N6-dimethylallyladenosine | intracellular | 2.5.1.75 | MetaCyc_GH4R_1246_MONOMER | -
GTP:GTP guanylyltransferase | 2 diphosphate(3-) + c-di-GMP(2-) <=> 2 GTP | intracellular | 2.7.7.65 | MetaCyc_GH4R_465_MONOMER or MetaCyc_GH4R_930_MONOMER or MetaCyc_GH4R_963_MONOMER or MetaCyc_GH4R_1173_MONOMER or MetaCyc_GH4R_1313_MONOMER or MetaCyc_GH4R_1558_MONOMER | -
MNXR20176_i | a biotinylated [BCCP monomer] + diphosphate(3-) + AMP <=> a [biotin-carboxyl-carrier protein monomer] + ATP + biotin | intracellular | 6.3.4.15 | MetaCyc_GH4R_937_MONOMER or MetaCyc_GH4R_1193_MONOMER | -
MNXR63715_i | 4-hydroxybenzoate + all-trans-Heptaprenyl diphosphate <=> diphosphate(3-) + 3-heptaprenyl-4-hydroxybenzoate | intracellular | 2.5.1.39 | MetaCyc_GH4R_1526_MONOMER | -
MNXR56197_i | H(+) + diphosphate(3-) + 3-decaprenyl-4-hydroxybenzoate <=> 4-hydroxybenzoate + all-trans-decaprenyl diphosphate | intracellular | 2.5.1.39 | MetaCyc_GH4R_1526_MONOMER | -
MNXR21421_i | 4-hydroxybenzoate + a polyisoprenyl diphosphate <=> diphosphate(3-) + a 4-hydroxy-3-polyprenylbenzoate | intracellular | 2.5.1.39 | MetaCyc_GH4R_1526_MONOMER | -
MNXR20434_i | ATP + a glutamine synthase <=> diphosphate(3-) + adenylyl-glutamine synthase | intracellular | 2.7.7.42 | MetaCyc_GH4R_1222_MONOMER | -
MNXR62640_i | 2 H(+) + 2-Methyl-4-amino-5-hydroxymethylpyrimidine diphosphate + 2-(2-carboxy-4-methylthiazol-5-yl)ethyl phosphate <=> diphosphate(3-) + CO(2) + thiamine(1+) monophosphate(2-) | intracellular | 2.5.1.3 | MetaCyc_GH4R_512_MONOMER | -
MNXR22886_i | H(+) + 3-methyl-2-oxobutanoate <=> CO(2) + isobutyraldehyde | intracellular | 4.1.1.72 | MetaCyc_GH4R_582_MONOMER | -
MNXR22890_i | H(+) + NADH(2-) + isobutyraldehyde <=> isobutanol + NAD(+) | intracellular | 1.1.1.1 | MetaCyc_GH4R_1357_MONOMER | -
RXN-13872 | NAD(+) <=> cyclic ADP-ribose: C15H20N5O13P2 + nicotinamide | intracellular | - | - | -
RXN-13873 | cyclic ADP-ribose: C15H20N5O13P2 + H2O <=> ADP-D-ribose + H(+) | intracellular | - | - | -
MNXR23934_i | H(+) + NADH(2-) + a trans-octadec-2-enoyl-[acp] <=> a stearoyl-[acp] + NAD(+) | intracellular | 1.3.1.9 | MetaCyc_GH4R_1732_MONOMER | -
MNXR20330_i | H(+) + NADH(2-) + a trans-2-enoyl-[acyl-carrier protein] <=> a 2,3,4-saturated fatty acyl-[acp] + NAD(+) | intracellular | 1.3.1.9 | MetaCyc_GH4R_1732_MONOMER | -
MNXR36837_i | CO(2) + a 3-oxoacyl-[acp] + holo-[acyl-carrier protein] <=> a 2,3,4-saturated fatty acyl-[acp] + a malonyl-[acp] | intracellular | 2.3.1.41 | - | -
MNXR20331_i | H(+) + a trans-2-enoyl-[acyl-carrier protein] + NADPH <=> NADP(+) + a 2,3,4-saturated fatty acyl-[acp] | intracellular | 1.3.1.10 | - | -
MNXR64051_i | H(+) + a cis-delta15-3-oxo-C34:1-[acp] + NADPH <=> a cis-delta15-3-hydroxyC34:1-[acp] + NADP(+) | intracellular | 1.1.1.100 | MetaCyc_GH4R_1483_MONOMER | -
MNXR64039_i | H(+) + a cis-delta13-3-oxo-C32:1-[acp] + NADPH <=> a cis-delta13-3-hydroxyC32:1-[acp] + NADP(+) | intracellular | 1.1.1.100 | MetaCyc_GH4R_1483_MONOMER | -
MNXR23888_i | H(+) + a 3-oxo-petroslinoyl-[acp] + NADPH <=> a (R)-3-hydroxypetroselinoyl-[acp] + NADP(+) | intracellular | 1.1.1.100 | MetaCyc_GH4R_1483_MONOMER | -
MNXR19616_i | H(+) + NADPH + a 3-oxoacyl-[acp] <=> NADP(+) + a (3R)-3-hydroxyacyl-[acyl-carrier protein] | intracellular | 1.1.1.100 | MetaCyc_GH4R_1483_MONOMER | -
MNXR19611_i | H2O + a trans-2-enoyl-[acyl-carrier protein] <=> a (3R)-3-hydroxyacyl-[acyl-carrier protein] | intracellular | 4.2.1.59 | - | -
MNXR21506_i | H(+) + a 3-oxo-glutaryl-[acp] methyl ester + NADPH <=> a 3R-hydroxyglutaryl-[acp] methyl ester + NADP(+) | intracellular | 1.1.1.100 | - | -
MNXR21507_i | a 3R-hydroxyglutaryl-[acp] methyl ester <=> an enoylglutaryl-[acp] methyl ester + H2O | intracellular | 4.2.1.59 | - | -
MNXR62989_i | H(+) + NADPH + 3-oxo-docosapentaenoyl-CoA <=> NADP(+) + 3-hydroxy-docosapentaenoyl-CoA | intracellular | 1.1.1.100 | MetaCyc_GH4R_1483_MONOMER | -
MNXR3146_i | H(+) + (S)-2-hydroxy-2-ethyl-3-oxobutanoate + NADPH <=> (2R,3R)-2,3-dihydroxy-3-methylpentanoate + NADP(+) | intracellular | 1.1.1.86 | MetaCyc_GH4R_584_MONOMER | -
reduced-riboflavin:NADP+ oxidoreductase | 2 H(+) + riboflavin + NADPH <=> H(+) + reduced riboflavin + NADP(+) | intracellular | 1.5.1.30, 1.5.1.41 | MetaCyc_GH4R_308_MONOMER or MetaCyc_GH4R_388_MONOMER or MetaCyc_GH4R_389_MONOMER or MetaCyc_GH4R_959_MONOMER or MetaCyc_GH4R_1773_MONOMER | -
CoA:NADP+ oxidoreductase | H(+) + CoA-disulfide + NADPH <=> 2 CoA + NADP(+) | intracellular | 1.8.1.14 | MetaCyc_GH4R_772_MONOMER | -
RXN-14023 | glycolaldehyde + H(+) + NADPH <=> ethylene glycol + NADP(+) | intracellular | - | MetaCyc_GH4R_322_MONOMER or MetaCyc_GH4R_908_MONOMER or MetaCyc_GH4R_472_MONOMER | -
MNXR37884_i | CO(2) + a 3-oxo-myristoyl-[acp] + holo-[acyl-carrier protein] <=> a dodecanoyl-[acp] + a malonyl-[acp] | intracellular | 2.3.1.41 | - | -
MNXR37883_i | CO(2) + a 3-oxo-dodecanoyl-[acp] + holo-[acyl-carrier protein] <=> a decanoyl-[acp] + a malonyl-[acp] | intracellular | 2.3.1.41 | - | -
MNXR23951_i | H(+) + NADH(2-) + a trans-Δ2-decenoyl-[acp] <=> a decanoyl-[acp] + NAD(+) | intracellular | 1.3.1.9 | - | -
MNXR23949_i | H(+) + NADH(2-) + a trans hex-2-enoyl-[acp] <=> a hexanoyl-[acp] + NAD(+) | intracellular | 1.3.1.9 | - | -
MNXR37881_i | CO(2) + a 3-oxo-octanoyl-[acp] + holo-[acyl-carrier protein] <=> a malonyl-[acp] + a hexanoyl-[acp] | intracellular | 2.3.1.41 | - | -
MNXR37882_i | CO(2) + a 3-oxo-decanoyl-[acp] + holo-[acyl-carrier protein] <=> an octanoyl-[acp] + a malonyl-[acp] | intracellular | 2.3.1.41 | - | -
MNXR23950_i | H(+) + NADH(2-) + a trans oct-2-enoyl-[acp] <=> an octanoyl-[acp] + NAD(+) | intracellular | 1.3.1.9 | - | -
MNXR23952_i | H(+) + NADH(2-) + a trans dodec-2-enoyl-[acp] <=> a dodecanoyl-[acp] + NAD(+) | intracellular | 1.3.1.9 | - | -
MNXR23948_i | H(+) + NADH(2-) + a crotonyl-[acp] <=> a butyryl-[acp] + NAD(+) | intracellular | 1.3.1.9 | MetaCyc_GH4R_1732_MONOMER | -
MNXR37880_i | CO(2) + a 3-oxo-hexanoyl-[acp] + holo-[acyl-carrier protein] <=> a butyryl-[acp] + a malonyl-[acp] | intracellular | 2.3.1.41 | - | -
MNXR62388_i | a 3-oxo-glutaryl-[acp] methyl ester + CoA + CO(2) <=> a malonyl-[acp] + malonyl-CoA methyl ester | intracellular | 2.3.1.180 | MetaCyc_GH4R_1485_MONOMER | -
MNXR19386_i | CoA + CO(2) + an acetoacetyl-[acp] <=> acetyl-CoA(4-) + a malonyl-[acp] | intracellular | 2.3.1.180 | MetaCyc_GH4R_1485_MONOMER | -
MNXR62017_i | H(+) + holo-[acyl-carrier protein] + malonyl-CoA <=> CoA + a malonyl-[acp] | intracellular | 2.3.1.39 | MetaCyc_GH4R_1484_MONOMER | -
MNXR64016_i | a cis,cis-delta13,31-C50:2-[acp] + a malonyl-[acp] <=> a cis,cis-delta15,33-3-oxo-C52:2-[acp] + CO(2) + holo-[acyl-carrier protein] | intracellular | 2.3.1.179 | MetaCyc_GH4R_1480_MONOMER | -
MNXR38093_i | H(+) + UDP-2,3-bis(3-hydroxytetradecanoyl)-D-glucosamine(2-) + holo-[acyl-carrier protein] <=> UDP-3-O-[(3R)-3-hydroxytetradecanoyl]-D-glucosamine(1-) + an (3R)-3-hydroxymyristoyl-[acp] | intracellular | 2.3.1.191 | MetaCyc_GH4R_57_MONOMER | -
MNXR23879_i | H2O + a trans tetradec-2-enoyl-[acp] <=> an (3R)-3-hydroxymyristoyl-[acp] | intracellular | 4.2.1.59 | MetaCyc_GH4R_60_MONOMER | -
MNXR11510_i | 2 H(+) + urea-1-carboxylate + ADP + phosphate <=> urea + CO(2) + H2O + ATP | intracellular | 6.3.4.6 | - | -
MNXR62608_i | CO(2) + phosphoenolpyruvate + IDP <=> ITP(3-) + oxaloacetate | intracellular | 4.1.1.32 | MetaCyc_GH4R_492_MONOMER | -
MNXR6776_i | oxaloacetate + phosphate <=> bicarbonate + phosphoenolpyruvate | intracellular | 4.1.1.31 | - | -
MNXR61852_i | H(+) + ADP + phosphate + malonyl-CoA <=> acetyl-CoA(4-) + ATP + bicarbonate | intracellular | 6.4.1.2 | MetaCyc_GH4R_120_MONOMER or MetaCyc_GH4R_1402_MONOMER or MetaCyc_GH4R_1403_MONOMER | -
MNXR20175_i | H(+) + a carboxylated-biotinylated [BCCP dimer] + ADP + phosphate <=> ATP + bicarbonate + a biotinylated [BCCP dimer] | intracellular | 6.3.4.14 | - | -
R07641 | 2 H(+) + carbamoyl phosphate(2-) + 2 ADP + phosphate <=> NH4(+) + 2 ATP + bicarbonate | intracellular | 6.3.4.16, 6.3.5.5 | MetaCyc_GH4R_750_MONOMER | -
S-Adenosyl-L-homocysteine aminohydrolase | H(+) + S-adenosyl-L-homocysteine + H2O <=> NH4(+) + S-inosyl-L-homocysteine zwitterion | intracellular | 3.5.4.28 | MetaCyc_GH4R_311_MONOMER | -
MNXR21402_i | N-acetylmuramoyl-L-alanyl-D-isoglutaminyl-N-(β-D-asparatyl)-L-lysyl-D-alanine-diphosphoundecaprenyl-N-acetylglucosamine + NH4(+) <=> N-acetylmuramoyl-L-alanyl-D-isoglutaminyl-N-(β-D-asparaginyl)-L-lysyl-D-alanine-diphosphoundecaprenyl-N-acetylglucosamine + H2O | intracellular | - | - | -
MNXR62355_i | H(+) + a peptidoglycan dimer (tetrapeptide) + Undecaprenyl diphosphate <=> 2 N-acetylmuramoyl-L-alanyl-D-isoglutaminyl-N-(β-D-asparaginyl)-L-lysyl-D-alanine-diphosphoundecaprenyl-N-acetylglucosamine | intracellular | 2.4.1.129 | MetaCyc_GH4R_677_MONOMER or MetaCyc_GH4R_701_MONOMER | -
MNXR21404_i | H(+) + N-acetylmuramoyl-L-alanyl-D-glutamyl-L-lysyl-D-alanine-diphosphoundecaprenyl-N-acetylglucosamine + NH4(+) <=> H(+) + N-acetylmuramoyl-L-alanyl-D-isoglutaminyl-L-lysyl-D-alanyl-diphosphoundecaprenyl-N-acetylglucosamine + H2O | intracellular | - | - | -
MNXR21403_i | H(+) + N-acetylmuramoyl-L-alanyl-D-isoglutaminyl-N-(β-D-asparatyl)-L-lysyl-D-alanine-diphosphoundecaprenyl-N-acetylglucosamine + ADP + phosphate <=> N-acetylmuramoyl-L-alanyl-D-isoglutaminyl-L-lysyl-D-alanyl-diphosphoundecaprenyl-N-acetylglucosamine + ATP + D-aspartate(1-) | intracellular | 6.3.1.12 | - | -
MNXR20390_i | a [glycine-cleavage complex H protein] N6-aminomethyldihydrolipoyl-L-lysine + (6S)-5,6,7,8-tetrahydrofolate <=> a [glycine-cleavage complex H protein] N6-dihydrolipoyl-L-lysine + NH4(+) + (6R)-5,10-methylenetetrahydrofolate | intracellular | 2.1.2.10 | MetaCyc_GH4R_1197_MONOMER | -
MNXR23378_i | H(+) + NADH(2-) + a [glycine-cleavage complex H protein] N6-lipoyl-L-lysine <=> a [glycine-cleavage complex H protein] N6-dihydrolipoyl-L-lysine + NAD(+) | intracellular | 1.8.1.4 | - | -
MNXR23954_i | H(+) + NADH(2-) + a trans hexadecenoyl-[acp] <=> a palmitoyl-[acp] + NAD(+) | intracellular | 1.3.1.9 | - | -
MNXR63788_i | H(+) + a palmitoyl-[acp] + malonyl-CoA <=> a 3-oxo-stearoyl-[acp] + CoA + CO(2) | intracellular | 2.3.1.41 | - | -
MNXR24112_i | H(+) + pyruvate + a [pyruvate dehydrogenase E2 protein] N6-lipoyl-L-lysine <=> CO(2) + a [pyruvate dehydrogenase E2 protein] N6-S-acetyldihydrolipoyl-L-lysine | intracellular | 1.2.4.1 | - | -
MNXR62612_i | Thiamine diphosphate + a [pyruvate dehydrogenase E2 protein] N6-S-acetyldihydrolipoyl-L-lysine <=> a [pyruvate dehydrogenase E2 protein] N6-lipoyl-L-lysine + 2-Hydroxyethyl-ThPP | intracellular | - | - | -
2-Acetolactate pyruvate-lyase (carboxylating) | pyruvate + 2-Hydroxyethyl-ThPP <=> H(+) + 2-acetyllactate + Thiamine diphosphate | intracellular | 2.2.1.6 | Thena_0565 or Thena_0566 | -
MNXR63289_i | H(+) + 2-acetyllactate + an oxidized electron acceptor <=> CO(2) + butane-2,3-dione + AH2 | intracellular | - | - | -
AMP,sulfite:acceptor oxidoreductase (adenosine-5'-phosphosulfate-forming) | 2 H(+) + AMP + HSO(3)(-) + an oxidized electron acceptor <=> AH2 + adenosine 5'-phosphosulfate | intracellular | 1.8.99.2 | MetaCyc_GH4R_1652_MONOMER or MetaCyc_GH4R_1653_MONOMER | -
MNXR62088_i | (O(3)S.S.SO(3))(2-) + AH2 + HSO(3)(-) <=> trioxidosulfanidosulfate(1-) + 2 HSO(3)(-) + an oxidized electron acceptor | intracellular | - | - | -
ammonia:acceptor oxidoreductase | AH2 + hydroxylamine <=> NH4(+) + H2O + an oxidized electron acceptor | intracellular | 1.7.99.1 | MetaCyc_GH4R_1639_MONOMER | -
MNXR61902_i | H2O + a [protein]-L-glutamine <=> NH4(+) + peptidyl-glutamate | intracellular | 3.5.1.44 | MetaCyc_GH4R_20_MONOMER | -
MNXR61903_i | S-adenosyl-L-methionine + peptidyl-glutamate <=> a protein-L-glutamate--O5-methyl-ester + S-adenosyl-L-homocysteine | intracellular | 2.1.1.80 | MetaCyc_GH4R_18_MONOMER | -
MNXR62022_i | methanol + peptidyl-glutamate <=> a protein-L-glutamate--O5-methyl-ester + H2O | intracellular | 3.1.1.61 | MetaCyc_GH4R_17_MONOMER | -
MNXR57541_i | H(+) + S-adenosyl-L-homocysteine + N1-methylguanine9 in tRNA <=> guanine9 in tRNA + S-adenosyl-L-methionine | intracellular | 2.1.1.221 | MetaCyc_GH4R_1020_MONOMER | -
MNXR57540_i | H(+) + S-adenosyl-L-homocysteine + N1-methylguanine37 in tRNA <=> guanine37 in tRNA + S-adenosyl-L-methionine | intracellular | 2.1.1.228 | MetaCyc_GH4R_1020_MONOMER | -
MNXR21572_i | N7-methylguanine527 in 16S rRNA + S-adenosyl-L-homocysteine <=> guanine527 in 16S rRNA + S-adenosyl-L-methionine | intracellular | 2.1.1.170 | MetaCyc_GH4R_1906_MONOMER | -
MNXR62389_i | S-adenosyl-L-homocysteine + malonyl-CoA methyl ester <=> S-adenosyl-L-methionine + malonyl-CoA | intracellular | 2.1.1.197 | - | -
MNXR63875_i | a biotinylated [BCCP dimer] + malonyl-CoA <=> a carboxylated-biotinylated [BCCP dimer] + acetyl-CoA(4-) | intracellular | 6.4.1.2 | MetaCyc_GH4R_1402_MONOMER or MetaCyc_GH4R_1403_MONOMER | -
MNXR61853_i | CoA + a [methyl-Co(III) corrinoid Fe-S protein] + carbon monoxide <=> acetyl-CoA(4-) + a [Co(I) corrinoid Fe-S protein] | intracellular | 2.3.1.169 | - | -
MNXR20546_i | 5-methyltetrahydrofolate(2-) + a [Co(I) corrinoid Fe-S protein] <=> (6S)-5,6,7,8-tetrahydrofolate + a [methyl-Co(III) corrinoid Fe-S protein] | intracellular | 2.1.1.258 | - | -
MNXR62026_i | (6S)-5,6,7,8-tetrahydrofolate + N-formylmethionyl-tRNA(fMet) <=> 10-formyltetrahydrofolate(2-) + L-methionyl-tRNA(fMet) | intracellular | 2.1.2.9 | MetaCyc_GH4R_1039_MONOMER | -
MNXR61490_i | H(+) + a tRNA containing 5-methyluridine54 + (6S)-5,6,7,8-tetrahydrofolate + FAD <=> (6R)-5,10-methylenetetrahydrofolate + FADH2 + a tRNA uridine54 | intracellular | 2.1.1.74 | MetaCyc_GH4R_1003_MONOMER | -
MNXR58194_i | 3 H(+) + acetate + 2-Hydroxyglutaryl-CoA <=> 4 H(+) + acetyl-CoA(4-) + (R)-2-hydroxyglutarate | intracellular | 2.8.3.12 | - | -
MNXR583_i | H(+) + NADH(2-) + 2-oxoglutarate <=> (R)-2-hydroxyglutarate + NAD(+) | intracellular | 1.1.1.- | - | -
acyl-[acyl-carrier-protein]:NAD+ oxidoreductase | H(+) + NADH(2-) + a trans-2-enoyl-[acyl-carrier protein] <=> NAD(+) + acyl-[acyl-carrier protein] | intracellular | 1.3.1.9 | MetaCyc_GH4R_1732_MONOMER | -
RXN-13835 | acyl-[acyl-carrier protein] + a reduced flavodoxin + dioxygen <=> a 7-hydroxy-long-chain acyl-[acp]: + an oxidized flavodoxin + H2O | intracellular | - | - | -
MNXR24366_i | H2O + dGTP(3-) + an oxidized flavodoxin <=> a reduced flavodoxin + GTP | intracellular | - | - | -
MNXR24365_i | H2O + dATP + an oxidized flavodoxin <=> ATP + a reduced flavodoxin | intracellular | - | - | -
RXN-13836 | a 7-hydroxy-long-chain acyl-[acp]: + a reduced flavodoxin + dioxygen <=> a 7,8-dihydroxy-long-chain acyl-[acp]: + an oxidized flavodoxin + H2O | intracellular | - | - | -
MNXR24364_i | H2O + an oxidized flavodoxin + dUTP(3-) <=> UTP (3-) + a reduced flavodoxin | intracellular | - | - | -
MNXR24363_i | H2O + dCTP(3-) + an oxidized flavodoxin <=> a reduced flavodoxin + CTP(3-) | intracellular | - | - | -
MNXR9881_i | 2 H2O + CTP(3-) <=> H(+) + 2 H(+) + CMP + 2 phosphate | intracellular | 3.6.1.5 | - | -
MNXR63932_i | H(+) + a 1,2-diacylglycerol-3-phosphate + CTP(3-) <=> diphosphate(3-) + a CDP-2,3,4-saturated-diacylglycerol | intracellular | 2.7.7.41 | MetaCyc_GH4R_736_MONOMER | -
MNXR61937_i | diphosphate(3-) + AMP + deoxyribonucleotide <=> deoxyribonucleotide + ATP + (deoxynucleotides)(m) | intracellular | 6.5.1.1 | MetaCyc_GH4R_267_MONOMER | -
MNXR61858_i | diphosphate(3-) + AMP + a 2,3,4-saturated fatty acyl CoA <=> CoA + ATP + a 2,3,4-saturated fatty acid | intracellular | 6.2.1.3 | - | -
diphosphate phosphohydrolase | H(+) + 2 phosphate <=> diphosphate(3-) + H2O | intracellular | 3.6.1.1 | MetaCyc_GH4R_495_MONOMER or MetaCyc_GH4R_1731_MONOMER | -
MNXR24870_i | diphosphate(3-) + a uridylylated PII protein <=> a PII protein + UTP (3-) | intracellular | 2.7.7.59 | MetaCyc_GH4R_1676_MONOMER | -
MNXR14429_i | H(+) + 2 H(+) + UMP(2-) + 2 phosphate <=> UTP (3-) + 2 H2O | intracellular | 3.1.3.2, 3.6.1.29, 3.6.1.5 | - | -
Deoxynucleoside triphosphate:DNA deoxynucleotidyltransferase | 2'-deoxyribonucleoside triphosphate + DNA <=> diphosphate(3-) + DNA | intracellular | 2.7.7.31, 2.7.7.49, 2.7.7.7 | MetaCyc_GH4R_2_MONOMER or MetaCyc_GH4R_252_MONOMER or MetaCyc_GH4R_457_MONOMER or MetaCyc_GH4R_715_MONOMER or MetaCyc_GH4R_1623_MONOMER | -
MNXR37948_i | DNA <=> a nucleoside monophosphate | intracellular | 3.1.11.- | MetaCyc_GH4R_457_MONOMER | -
MNXR61637_i | H2O + single-stranded DNA <=> a single-stranded oligodeoxyribonucleotide + a nucleoside monophosphate | intracellular | 3.1.11.6 | MetaCyc_GH4R_493_MONOMER or MetaCyc_GH4R_494_MONOMER | -
MNXR61655_i | H2O + a RNA-DNA hybrid <=> DNA + a nucleoside monophosphate | intracellular | 3.1.26.4 | MetaCyc_GH4R_1017_MONOMER | -
MNXR36846_i | DNA <=> DNA + a nucleoside monophosphate | intracellular | 3.1.11.2 | MetaCyc_GH4R_1256_MONOMER | -
MNXR38001_i | a tRNA precursor with a 5' extension and a short 3' extension <=> a tRNA precursor with a 5' extension + a nucleoside monophosphate | intracellular | 3.1.13.5 | - | -
MNXR37999_i | ribonucleoside diphosphate + a tRNA precursor with a 5' extension <=> a tRNA precursor with a 5' extension and a short 3' extension + phosphate | intracellular | 2.7.7.56 | MetaCyc_GH4R_1001_MONOMER | -
MNXR24313_i | a polycistronic tRNA precursor <=> a tRNA precursor with a 5' extension and a short 3' extension + a polycistronic tRNA precursor | intracellular | 3.1.26.12 | - | -
MNXR19665_i | a tRNA precursor with a 5' extension and a short 3' extension <=> a single-stranded RNA + a tRNA precursor with a short 3' extension | intracellular | 3.1.26.5 | - | -
MNXR19663_i | RNase III mRNA processing substrate <=> RNase III processing product mRNA + 2 a single-stranded RNA | intracellular | 3.1.26.3 | MetaCyc_GH4R_1694_MONOMER | -
MNXR24308_i | a tRNA precursor with a 5' extension <=> a single-stranded RNA + an uncharged tRNA | intracellular | 3.1.26.5 | - | -
MNXR38000_i | ribonucleoside diphosphate + an uncharged tRNA <=> a tRNA precursor with a short 3' extension + phosphate | intracellular | 2.7.7.56 | MetaCyc_GH4R_1001_MONOMER | -
MNXR38002_i | a tRNA precursor with a short 3' extension <=> an uncharged tRNA + a nucleoside monophosphate | intracellular | 3.1.13.5 | - | -
MNXR37944_i | a tRNA precursor with a 5' extension and a long 3' trailer <=> a tRNA precursor with a 5' extension + a nucleoside monophosphate | intracellular | 3.1.13.1 | - | -
MNXR37998_i | a tRNA precursor with a 5' extension and a long 3' trailer <=> a tRNA precursor with a 5' extension and a short 3' extension + a nucleoside monophosphate | intracellular | 3.1.13.1 | MetaCyc_GH4R_601_MONOMER | -
MNXR24306_i | a polycistronic tRNA precursor <=> a polycistronic tRNA precursor + a tRNA precursor with a 5' extension and a long 3' trailer | intracellular | 3.1.26.12 | - | -
MNXR61647_i | H2O + DNA <=> a 5'-phospho terminated DNA + a 3'-hydroxy terminated DNA | intracellular | 3.1.21.7 | MetaCyc_GH4R_1710_MONOMER | -
MNXR62071_i | ATP + messenger RNA <=> diphosphate(3-) + messenger RNA | intracellular | 2.7.7.19 | MetaCyc_GH4R_770_MONOMER | -
MNXR63196_i | 2 H(+) + diphosphate(3-) + AMP + a [tRNAIle2]-2-lysidine34 <=> a [tRNAIle2]-cytidine34 + ATP + L-lysinium(1+) | intracellular | 6.3.4.19 | MetaCyc_GH4R_753_MONOMER | -
MNXR63860_i | H(+) + MoO2-molybdopterin cofactor + GTP <=> diphosphate(3-) + Mo(VI)-molybdopterin guanine dinucleotide | intracellular | 2.7.7.77 | MetaCyc_GH4R_241_MONOMER or MetaCyc_GH4R_1711_MONOMER | -
MNXR20784_i | H(+) + canavaninosuccinate + diphosphate(3-) + AMP <=> O-ureidohomoserine + ATP + L-aspartate(1-) | intracellular | 6.3.4.5 | MetaCyc_GH4R_501_MONOMER | -
MNXR36924_i | an L-amino acid + L-aspartate(1-) <=> a dipetide with aspartate at N-terminal + H2O | intracellular | 3.4.13.21 | MetaCyc_GH4R_1059_MONOMER | -
MNXR63945_i | H(+) + diphosphate(3-) + GTP <=> H(+) + guanosine 3'-diphosphate 5'-triphosphate + H2O | intracellular | 3.1.7.2 | MetaCyc_GH4R_205_MONOMER | -
MNXR14612_i | diphosphate(3-) + RNA <=> RNA + ribonucleoside triphosphate | intracellular | 2.7.7.48, 2.7.7.6 | MetaCyc_GH4R_546_MONOMER or MetaCyc_GH4R_1346_MONOMER or MetaCyc_GH4R_1347_MONOMER | -
MNXR17217_i | RNA + ribonucleoside diphosphate <=> RNA + phosphate | intracellular | 2.7.7.56, 2.7.7.8 | MetaCyc_GH4R_601_MONOMER or MetaCyc_GH4R_1001_MONOMER | -
NTP phosphohydrolase | H2O + ribonucleoside triphosphate <=> 2 H(+) + ribonucleoside diphosphate + phosphate | intracellular | 3.6.1.15, 3.6.4.13 | MetaCyc_GH4R_1198_MONOMER | -
ATP:nucleoside-diphosphate phosphotransferase | H(+) + ATP + ribonucleoside diphosphate <=> ribonucleoside triphosphate + ADP | intracellular | 2.7.4.6 | MetaCyc_GH4R_1888_MONOMER | -
2'-Deoxyribonucleoside triphosphate:oxydized-thioredoxin 2'-oxidoreductase | thioredoxin + ribonucleoside triphosphate <=> thioredoxin disulfide + H2O + 2'-deoxyribonucleoside triphosphate | intracellular | 1.17.4.2 | MetaCyc_GH4R_1122_MONOMER | -
MNXR64198_i | thioredoxin <=> thioredoxin disulfide + 2 e(-) | intracellular | - | - | -
Reduced ferredoxin:dinitrogen oxidoreductase (ATP-hydrolysing) | H2 <=> 2 H(+) + 2 e(-) | intracellular | 1.18.6.1 | MetaCyc_GH4R_481_MONOMER or MetaCyc_GH4R_1377_MONOMER or MetaCyc_GH4R_1559_MONOMER or MetaCyc_GH4R_1650_MONOMER | -
MNXR2041_i | diphosphate(3-) + AMP + octanoyl-CoA(4-) <=> CoA + ATP + octanoate | intracellular | 6.2.1.2, 6.2.1.3 | - | -
MNXR20704_i | H2O + octanal + NAD(+) <=> 2 H(+) + NADH(2-) + octanoate | intracellular | 1.2.1.3 | MetaCyc_GH4R_322_MONOMER or MetaCyc_GH4R_908_MONOMER | -
MNXR61936_i | 2 H(+) + NADH(2-) + sirohydrochlorin <=> H(+) + precorrin-2(7-) + NAD(+) | intracellular | 1.3.1.76 | MetaCyc_GH4R_1009_MONOMER | -
MNXR6043_i | S-adenosyl-L-homocysteine + precorrin-2(7-) <=> S-adenosyl-L-methionine + precorrin-1(8-) | intracellular | 2.1.1.107 | MetaCyc_GH4R_1524_MONOMER | -
S-adenosyl-L-methionine:uroporphyrinogen-III C-methyltransferase | H(+) + S-adenosyl-L-homocysteine + precorrin-1(8-) <=> S-adenosyl-L-methionine + uroporphyrinogen III(8-) | intracellular | 2.1.1.107 | MetaCyc_GH4R_1009_MONOMER or MetaCyc_GH4R_1524_MONOMER | -
S-Adenosyl-L-methionine:unsaturated-phospholipid methyltransferase (cyclizing) | H(+) + S-adenosyl-L-homocysteine + a phospholipid cyclopropane fatty acid <=> a phospholipid olefinic fatty acid + S-adenosyl-L-methionine | intracellular | 2.1.1.79 | MetaCyc_GH4R_66_MONOMER or MetaCyc_GH4R_1142_MONOMER | -
MNXR710_i | H(+) + S-adenosyl-L-homocysteine + menaquinol-8 <=> S-adenosyl-L-methionine + 2-demethylmenaquinol-8 | intracellular | 2.1.1.163 | MetaCyc_GH4R_1479_MONOMER | -
S-adenosyl-L-methionine:fluoride adenosyltransferase | 5'-deoxy-5'-fluoroadenosine + L-methionine zwitterion <=> S-adenosyl-L-methionine + fluoride | intracellular | 2.5.1.63 | - | -
MNXR1632_i | H(+) + S-adenosyl-L-homocysteine + ubiquinol-8 <=> S-adenosyl-L-methionine + 3-demethylubiquinol-8 | intracellular | 2.1.1.64 | - | -
MNXR49698_i | S-adenosyl-L-homocysteine + a methylated methyl acceptor <=> S-adenosyl-L-methionine + a demethylated methyl acceptor | intracellular | 2.1.1.- | - | -
MNXR5286_i | H(+) + 2 S-adenosyl-L-homocysteine + precorrin-2(7-) <=> 2 S-adenosyl-L-methionine + uroporphyrinogen III(8-) | intracellular | 2.1.1.107 | MetaCyc_GH4R_1524_MONOMER | -
MNXR24120_i | 2 H(+) + an epoxyqueuosine34 in tRNA + adenine + L-methionine zwitterion <=> a 7-aminomethyl-7-deazaguanosine34 in tRNA + S-adenosyl-L-methionine | intracellular | 2.4.99.17 | MetaCyc_GH4R_668_MONOMER | -
MNXR63854_i | 7-ammoniomethyl-7-deazaguanine + a guanine34 in tRNA <=> a 7-aminomethyl-7-deazaguanosine34 in tRNA + guanine | intracellular | 2.4.2.29 | MetaCyc_GH4R_157_MONOMER | -
MNXR62085_i | H(+) + queuine + a guanine34 in tRNA <=> guanine + queuosine at position 34 of a tRNA | intracellular | 2.4.2.29 | MetaCyc_GH4R_157_MONOMER | -
MNXR49556_i | an epoxyqueuosine34 in tRNA <=> queuosine at position 34 of a tRNA | intracellular | - | - | -